Glycerophospholipid metabolism in Mycoplasma suis str. Illinois
Subsystem of KBase model GCF_000179035.2, a genome-scale metabolic model of Mycoplasma suis str. Illinois. It holds 13 reactions and 1 gene.
The model file names no subsystems; reactions are grouped by the subsystem or pathway that their identifiers have in BiGG, VMH, KEGG or MetaCyc, so a group may be only a fragment of its pathway.

- NADH + H+ + Glycerone-phosphate -> NAD + Glycerol-3-phosphate in the cytosol. sn-Glycerol-3-phosphate:NAD+ 2-oxidoreductase (EC 1.1.1.8, 1.1.1.94), no gene assigned. KEGG R00842.
- Glycerol-3-phosphate + CDP-1,2-dihexadecanoylglycerol <-> CMP + Phosphatidylglycerophosphate dihexadecanoyl in the cytosol. Phosphatidylglycerol synthase (n-C16:0) (EC 2.7.8.5), encoded by MSU_RS02290.
- Glycerol-3-phosphate + CDP-1,2-dioctadec-11-enoylglycerol <-> CMP + Phosphatidylglycerophosphate dioctadec-11-enoyl in the cytosol. Phosphatidylglycerol synthase (n-C18:1) (EC 2.7.8.5), encoded by MSU_RS02290.
- Glycerol-3-phosphate + CDP-1,2-dioctadecanoylglycerol <-> CMP + Phosphatidylglycerophosphate dioctadecanoyl in the cytosol. Phosphatidylglycerol synthase (n-C18:0) (EC 2.7.8.5), encoded by MSU_RS02290.
- Glycerol-3-phosphate + CDP-1,2-ditetradec-7-enoylglycerol <-> CMP + Phosphatidylglycerophosphate ditetradec-7-enoyl in the cytosol. Phosphatidylglycerol synthase (n-C14:1) (EC 2.7.8.5), encoded by MSU_RS02290.
- Glycerol-3-phosphate + CDP-1,2-ditetradecanoylglycerol <-> CMP + Phosphatidylglycerophosphate ditetradecanoyl in the cytosol. Phosphatidylglycerol synthase (n-C14:0) (EC 2.7.8.5), encoded by MSU_RS02290.
- Glycerol-3-phosphate + CDP-1,2-didodecanoylglycerol <-> CMP + Phosphatidylglycerophosphate didodecanoyl in the cytosol. Phosphatidylglycerol synthase (n-C12:0) (EC 2.7.8.5), encoded by MSU_RS02290.
- Glycerol-3-phosphate + CDP-1,2-dihexadec-9-enoylglycerol <-> CMP + Phosphatidylglycerophosphate dihexadec-9-enoyl in the cytosol. Phosphatidylglycerol synthase (n-C16:1) (EC 2.7.8.5), encoded by MSU_RS02290.
- H+ + Glycerol-3-phosphate + Aminoethanol -> H2O + Glycerophosphoethanolamine in the cytosol. sn-Glycero-3-phosphoethanolamine glycerophosphohydrolase (EC 3.1.4.2, 3.1.4.46), no gene assigned. KEGG R01470.
- H+ + Glycerophosphoethanolamine + octadecenoate -> H2O + L-2-Lysophosphatidylethanolamine in the cytosol. Lysophospholipase L1 (2-acylglycerophosphoethanolamine, n-C18:1) (periplasm) (EC 3.1.1.5), no gene assigned.
- 3 H+ + ocdca + L-2-Lysophosphatidylethanolamine -> H2O + phosphatidylethanolamine dioctadecanoyl in the cytosol. Phospholipase A2 (phosphatidylethanolamine, n-C18:0) (periplasm) (EC 3.1.1.4), no gene assigned.
- Glycerol + cardiolipin tetraoctadecanoyl -> 2 Phosphatidylglycerol dioctadecanoyl in the cytosol. cardiolipin synthase (periplasmic, n-C18:0), no gene assigned.
- 1,2-dioctadecanoyl-sn-glycerol 3-phosphate + Phosphatidylglycerol dioctadecanoyl -> H2O + cardiolipin tetraoctadecanoyl in the cytosol. cardiolipin hydrolase (periplasm, n-C18:0), no gene assigned.